ecModel_batch (SysBioChalmers/EnzymeConstrained_humanModels): Vitamin D metabolism
Organism: Homo sapiens
47 reactions and 4 genes.

1. HMR 2114 (HMR_2114)
   provitamin D3 => vitamin D3  (cytosol)

2. (No1) (HMR_2115No1)
   H+ [cytosol] + NADPH [cytosol] + O2 [cytosol] + vitamin D3 [cytosol] + 0.034722 prot_Q6VVX0 [extracellular] => calcidiol [cytosol] + H2O [cytosol] + NADP+ [cytosol]
   Genes: CYP2R1

3. (arm) (arm_HMR_2129)
   calcidiol + H+ + NADPH + O2 => pmet_HMR_2129  (cytosol)
   Genes: COQ6 or CYP4V2

4. (No1) (HMR_2129No1)
   1.177e-05 prot_Q9Y2Z9 [extracellular] + pmet_HMR_2129 [cytosol] => 23s,25-dihydroxyvitamin D3 [cytosol] + H2O [cytosol] + NADP+ [cytosol]
   Genes: COQ6

5. (arm) (arm_HMR_2131)
   23s,25-dihydroxyvitamin D3 + H+ + NADH + O2 => pmet_HMR_2131  (cytosol)
   Genes: COQ6 or CYP4V2

6. (No1) (HMR_2131No1)
   0.00099206 prot_Q9Y2Z9 [extracellular] + pmet_HMR_2131 [cytosol] => 23S,25,26-trihydroxyvitamin D3 [cytosol] + H2O [cytosol] + NAD+ [cytosol]
   Genes: COQ6

7. (arm) (arm_HMR_2133)
   23S,25,26-trihydroxyvitamin D3 + O2 => pmet_HMR_2133  (cytosol)
   Genes: COQ6 or CYP4V2

8. (No1) (HMR_2133No1)
   1.7147e-05 prot_Q9Y2Z9 [extracellular] + pmet_HMR_2133 [cytosol] => 25-hydroxyvitamin D3-26,23-lactol [cytosol] + H2O2 [cytosol]
   Genes: COQ6

9. (arm) (arm_HMR_2135)
   25-hydroxyvitamin D3-26,23-lactol + O2 => pmet_HMR_2135  (cytosol)
   Genes: COQ6 or CYP4V2

10. (No1) (HMR_2135No1)
   1.7147e-05 prot_Q9Y2Z9 [extracellular] + pmet_HMR_2135 [cytosol] => 25-hydroxyvitamin D3-26,23-lactone [cytosol] + H2O2 [cytosol]
   Genes: COQ6

11. (No2) (HMR_2135No2)
   1.7147e-05 prot_Q6ZWL3 [extracellular] + pmet_HMR_2135 [cytosol] => 25-hydroxyvitamin D3-26,23-lactone [cytosol] + H2O2 [cytosol]
   Genes: CYP4V2

12. (No2) (HMR_2133No2)
   1.7147e-05 prot_Q6ZWL3 [extracellular] + pmet_HMR_2133 [cytosol] => 25-hydroxyvitamin D3-26,23-lactol [cytosol] + H2O2 [cytosol]
   Genes: CYP4V2

13. (No2) (HMR_2131No2)
   0.00099206 prot_Q6ZWL3 [extracellular] + pmet_HMR_2131 [cytosol] => 23S,25,26-trihydroxyvitamin D3 [cytosol] + H2O [cytosol] + NAD+ [cytosol]
   Genes: CYP4V2

14. (No2) (HMR_2129No2)
   1.177e-05 prot_Q6ZWL3 [extracellular] + pmet_HMR_2129 [cytosol] => 23s,25-dihydroxyvitamin D3 [cytosol] + H2O [cytosol] + NADP+ [cytosol]
   Genes: CYP4V2

15. (No1) (HMR_2137No1)
   calcidiol [cytosol] + H+ [cytosol] + NADPH [cytosol] + O2 [cytosol] + 0.039683 prot_Q07973 [extracellular] => (24R)-24,25-dihydroxycalciol [cytosol] + H2O [cytosol] + NADP+ [cytosol]
   Genes: CYP24A1

16. (No1) (HMR_2139No1)
   (24R)-24,25-dihydroxycalciol [cytosol] + H+ [cytosol] + NADH [cytosol] + O2 [cytosol] + 0.039683 prot_Q07973 [extracellular] => calcitetrol [cytosol] + H2O [cytosol] + NAD+ [cytosol]
   Genes: CYP24A1

17. (arm) (arm_HMR_2142)
   calcitetrol + NADPH + O2 => pmet_HMR_2142  (cytosol)
   Genes: COQ6 or CYP4V2

18. (No1) (HMR_2142No1)
   1.177e-05 prot_Q9Y2Z9 [extracellular] + pmet_HMR_2142 [cytosol] => 24-oxo-1alpha,25-dihydroxyvitamin D3 [cytosol] + H+ [cytosol] + H2O [cytosol] + NADP+ [cytosol]
   Genes: COQ6

19. (arm) (arm_HMR_2144)
   24-oxo-1alpha,25-dihydroxyvitamin D3 + H+ + NADPH + O2 => pmet_HMR_2144  (cytosol)
   Genes: COQ6 or CYP4V2

20. (No1) (HMR_2144No1)
   1.177e-05 prot_Q9Y2Z9 [extracellular] + pmet_HMR_2144 [cytosol] => 24-oxo-1alpha,23,25-trihydroxyvitamin D3 [cytosol] + H2O [cytosol] + NADP+ [cytosol]
   Genes: COQ6

21. (No2) (HMR_2144No2)
   1.177e-05 prot_Q6ZWL3 [extracellular] + pmet_HMR_2144 [cytosol] => 24-oxo-1alpha,23,25-trihydroxyvitamin D3 [cytosol] + H2O [cytosol] + NADP+ [cytosol]
   Genes: CYP4V2

22. (No2) (HMR_2142No2)
   1.177e-05 prot_Q6ZWL3 [extracellular] + pmet_HMR_2142 [cytosol] => 24-oxo-1alpha,25-dihydroxyvitamin D3 [cytosol] + H+ [cytosol] + H2O [cytosol] + NADP+ [cytosol]
   Genes: CYP4V2

23. (No1) (HMR_7999No1)
   25-hydroxyvitamin D2 [mitochondria] + H+ [mitochondria] + NADPH [mitochondria] + O2 [mitochondria] + 0.039683 prot_Q07973 [extracellular] => 24R,25-dihyoxyvitamin D2 [mitochondria] + H2O [mitochondria] + NADP+ [mitochondria]
   Genes: CYP24A1

24. (arm) (arm_HMR_2130)
   23s,25-dihydroxyvitamin D3 + H2O + NADP+ => pmet_HMR_2130  (mitochondria)
   Genes: COQ6 or CYP4V2

25. (No1) (HMR_2130No1)
   6.5669e-06 prot_Q9Y2Z9 [extracellular] + pmet_HMR_2130 [mitochondria] => calcidiol [mitochondria] + H+ [mitochondria] + NADPH [mitochondria] + O2 [mitochondria]
   Genes: COQ6

26. (No1) (HMR_2138No1)
   calcidiol [mitochondria] + H+ [mitochondria] + NADPH [mitochondria] + O2 [mitochondria] + 0.039683 prot_Q07973 [extracellular] => (24R)-24,25-dihydroxycalciol [mitochondria] + H2O [mitochondria] + NADP+ [mitochondria]
   Genes: CYP24A1

27. (No1) (HMR_2140No1)
   (24R)-24,25-dihydroxycalciol [mitochondria] + H+ [mitochondria] + NADH [mitochondria] + O2 [mitochondria] + 0.039683 prot_Q07973 [extracellular] => calcitetrol [mitochondria] + H2O [mitochondria] + NAD+ [mitochondria]
   Genes: CYP24A1

28. (arm) (arm_HMR_2143)
   calcitetrol + NADPH + O2 => pmet_HMR_2143  (mitochondria)
   Genes: COQ6 or CYP4V2

29. (No1) (HMR_2143No1)
   1.177e-05 prot_Q9Y2Z9 [extracellular] + pmet_HMR_2143 [mitochondria] => 24-oxo-1alpha,25-dihydroxyvitamin D3 [mitochondria] + H+ [mitochondria] + H2O [mitochondria] + NADP+ [mitochondria]
   Genes: COQ6

30. (arm) (arm_HMR_2145)
   24-oxo-1alpha,25-dihydroxyvitamin D3 + H+ + NADPH + O2 => pmet_HMR_2145  (mitochondria)
   Genes: COQ6 or CYP4V2

31. (No1) (HMR_2145No1)
   1.177e-05 prot_Q9Y2Z9 [extracellular] + pmet_HMR_2145 [mitochondria] => 24-oxo-1alpha,23,25-trihydroxyvitamin D3 [mitochondria] + H2O [mitochondria] + NADP+ [mitochondria]
   Genes: COQ6

32. (No2) (HMR_2145No2)
   1.177e-05 prot_Q6ZWL3 [extracellular] + pmet_HMR_2145 [mitochondria] => 24-oxo-1alpha,23,25-trihydroxyvitamin D3 [mitochondria] + H2O [mitochondria] + NADP+ [mitochondria]
   Genes: CYP4V2

33. (No2) (HMR_2143No2)
   1.177e-05 prot_Q6ZWL3 [extracellular] + pmet_HMR_2143 [mitochondria] => 24-oxo-1alpha,25-dihydroxyvitamin D3 [mitochondria] + H+ [mitochondria] + H2O [mitochondria] + NADP+ [mitochondria]
   Genes: CYP4V2

34. RE1309M (No1) (RE1309MNo1)
   (24R)-24,25-dihydroxycalciol [mitochondria] + H+ [mitochondria] + NADH [mitochondria] + O2 [mitochondria] + 0.039683 prot_Q07973 [extracellular] => 23S,25,26-trihydroxyvitamin D3 [mitochondria] + H2O [mitochondria] + NAD+ [mitochondria]
   Genes: CYP24A1

35. (arm) (arm_HMR_2134)
   23S,25,26-trihydroxyvitamin D3 + O2 => pmet_HMR_2134  (mitochondria)
   Genes: COQ6 or CYP4V2

36. (No1) (HMR_2134No1)
   1.7147e-05 prot_Q9Y2Z9 [extracellular] + pmet_HMR_2134 [mitochondria] => 25-hydroxyvitamin D3-26,23-lactol [mitochondria] + H2O2 [mitochondria]
   Genes: COQ6

37. (arm) (arm_HMR_2136)
   25-hydroxyvitamin D3-26,23-lactol + O2 => pmet_HMR_2136  (mitochondria)
   Genes: COQ6 or CYP4V2

38. (No1) (HMR_2136No1)
   1.7147e-05 prot_Q9Y2Z9 [extracellular] + pmet_HMR_2136 [mitochondria] => 25-hydroxyvitamin D3-26,23-lactone [mitochondria] + H2O2 [mitochondria]
   Genes: COQ6

39. (No2) (HMR_2136No2)
   1.7147e-05 prot_Q6ZWL3 [extracellular] + pmet_HMR_2136 [mitochondria] => 25-hydroxyvitamin D3-26,23-lactone [mitochondria] + H2O2 [mitochondria]
   Genes: CYP4V2

40. (No2) (HMR_2134No2)
   1.7147e-05 prot_Q6ZWL3 [extracellular] + pmet_HMR_2134 [mitochondria] => 25-hydroxyvitamin D3-26,23-lactol [mitochondria] + H2O2 [mitochondria]
   Genes: CYP4V2

41. (reversible) (arm) (arm_HMR_2130_REV)
   calcidiol + H+ + NADPH + O2 => pmet_HMR_2130_REV  (mitochondria)
   Genes: COQ6 or CYP4V2

42. (reversible) (No1) (HMR_2130_REVNo1)
   1.177e-05 prot_Q9Y2Z9 [extracellular] + pmet_HMR_2130_REV [mitochondria] => 23s,25-dihydroxyvitamin D3 [mitochondria] + H2O [mitochondria] + NADP+ [mitochondria]
   Genes: COQ6

43. (arm) (arm_HMR_2132)
   23s,25-dihydroxyvitamin D3 + H+ + NADH + O2 => pmet_HMR_2132  (mitochondria)
   Genes: COQ6 or CYP4V2

44. (No1) (HMR_2132No1)
   0.00099206 prot_Q9Y2Z9 [extracellular] + pmet_HMR_2132 [mitochondria] => 23S,25,26-trihydroxyvitamin D3 [mitochondria] + H2O [mitochondria] + NAD+ [mitochondria]
   Genes: COQ6

45. (No2) (HMR_2132No2)
   0.00099206 prot_Q6ZWL3 [extracellular] + pmet_HMR_2132 [mitochondria] => 23S,25,26-trihydroxyvitamin D3 [mitochondria] + H2O [mitochondria] + NAD+ [mitochondria]
   Genes: CYP4V2

46. (reversible) (No2) (HMR_2130_REVNo2)
   1.177e-05 prot_Q6ZWL3 [extracellular] + pmet_HMR_2130_REV [mitochondria] => 23s,25-dihydroxyvitamin D3 [mitochondria] + H2O [mitochondria] + NADP+ [mitochondria]
   Genes: CYP4V2

47. (No2) (HMR_2130No2)
   6.5669e-06 prot_Q6ZWL3 [extracellular] + pmet_HMR_2130 [mitochondria] => calcidiol [mitochondria] + H+ [mitochondria] + NADPH [mitochondria] + O2 [mitochondria]
   Genes: CYP4V2